1496.5992.PATRIC.KEGGprot.bhi (csbl/cdifficile_diet_interactions): Aminobenzoate degradation
Organism: an organism or community that the file does not name
4 reactions and 8 genes.
The model file names no subsystems; reactions are grouped by the subsystem or pathway that their identifiers have in BiGG, VMH, KEGG or MetaCyc, so a group may be only a fragment of its pathway.
Gene identifiers with a prefix, such as cdf:CD630_26780, appear to be sequence matches in KEGG and can belong to other species.

- Acetyl-CoA + 3-Hydroxy-5-oxohexanoate ⇌ 3-Hydroxy-5-oxohexanoyl-CoA + Acetate in the cytosol. 3-hydroxy-5-oxohexanoyl-CoA:acetate CoA-transferase (EC 2.8.3.-, 2.8.3.8), encoded by cdf:CD630_26780 or cdc:CD196_2518.
- Cyanobenzene + 2 H2O ⇌ NH3 + Benzoate in the cytosol. Nitrile aminohydrolase (EC 3.5.5.1), encoded by lrs:PX52LOC_04805 or cdf:CD630_28420.
- Benzamide + H2O → NH3 + Benzoate in the cytosol. Acylamide aminohydrolase (EC 3.5.1.4), encoded by vei:Veis_0353 or lagg:B0E33_10030 or fbt:D770_25305.
- 4-Hydroxybenzoate + H+ → Phenol + CO2 in the cytosol. 4-Hydroxybenzoate Carboxy-Lyase (Phenol-Forming) (EC 4.1.1.61), encoded by din:Selin_2041.

Genes: cdf:CD630_26780, cdc:CD196_2518, lrs:PX52LOC_04805, cdf:CD630_28420, vei:Veis_0353, lagg:B0E33_10030, fbt:D770_25305, din:Selin_2041